One subsystem of Path2Models BMID000000140684, a genome-scale metabolic model of Acinetobacter baumannii (strain AB307-0294): 44 reactions and 18 genes.
The model assigns no subsystems; reactions are grouped by the KEGG pathway of their KEGG reaction, so a group may be only a fragment of its pathway. Arrows are two-way because the pipeline did not curate directions.

- H(+) + NADH(2-) + (2E)-Octadecenoyl-[acp] <=> Octadecanoyl-[acyl-carrier protein] + NAD(+) in the intracellular. R07765 (EC 1.3.1.93), encoded by ABBFA_003021. KEGG R07765.
- Oleoyl-[acyl-carrier protein] + 2 H2O + an oxidized electron acceptor <=> Octadecanoyl-[acyl-carrier protein] + AH2 + dioxygen in the intracellular. Acyl-[acyl-carrier-protein],hydrogen-donor:oxygen oxidoreductase (EC 1.14.19.2), encoded by ABBFA_000581 or ABBFA_001253. KEGG R03370.
- H(+) + NADH(2-) + trans-Hexadec-2-enoyl-[acp] <=> NAD(+) + palmitoyl-[acyl-carrier protein] in the intracellular. Hexadecanoyl-[acyl-carrier protein]:malonyl-CoA C-acyltransferase(decarboxylating, oxoacyl- and enoyl-reducing) (EC 1.3.1.9, 2.3.1.86), encoded by ABBFA_003021. KEGG R04969.
- CO(2) + 3-Oxostearoyl-[acp] + holo-[acyl-carrier protein] <=> carboxyacetyl-[acyl-carrier protein] + palmitoyl-[acyl-carrier protein] in the intracellular. R07762 (EC 2.3.1.179, 2.3.1.199, 2.3.1.41), encoded by ABBFA_002751. KEGG R07762.
- H(+) + trans-Hexadec-2-enoyl-[acp] + NADPH <=> NADP(+) + palmitoyl-[acyl-carrier protein] in the intracellular. Hexadecanoyl-[acyl-carrier protein:malonyl-CoA C-acyltransferase(decarboxylating, oxoacyl- and enoyl-reducing and thioester-hydrolysing) (EC 1.3.1.10, 2.3.1.85), encoded by ABBFA_003021. KEGG R04970.
- H(+) + 3-Oxostearoyl-[acp] + NADPH <=> 3-Hydroxyoctadecanoyl-[acp] + NADP(+) in the intracellular. R07763 (EC 1.1.1.100), encoded by ABBFA_001415 or ABBFA_001594 or ABBFA_002078 or ABBFA_002794. KEGG R07763.
- H2O + (2E)-Octadecenoyl-[acp] <=> 3-Hydroxyoctadecanoyl-[acp] in the intracellular. R07764 (EC 4.2.1.134), encoded by ABBFA_001480. KEGG R07764.
- H(+) + 3-oxopalmitoyl-[acyl-carrier protein] + NADPH <=> (3R)-3-Hydroxypalmitoyl-[acyl-carrier protein] + NADP(+) in the intracellular. (3R)-3-Hydroxypalmitoyl-[acyl-carrier-protein]:NADP+ oxidoreductase (EC 1.1.1.100, 2.3.1.85, 2.3.1.86), encoded by ABBFA_001415 or ABBFA_001594 or ABBFA_002078 or ABBFA_002794. KEGG R04543.
- H2O + trans-Hexadec-2-enoyl-[acp] <=> (3R)-3-Hydroxypalmitoyl-[acyl-carrier protein] in the intracellular. (3R)-3-Hydroxypalmitoyl-[acyl-carrier-protein] hydro-lyase (EC 2.3.1.85, 2.3.1.86, 4.2.1.59, 4.2.1.61), encoded by ABBFA_001480. KEGG R04544.
- H(+) + 3-Oxotetradecanoyl-[acp] + NADPH <=> (3R)-3-Hydroxytetradecanoyl-[acyl-carrier protein] + NADP(+) in the intracellular. (3R)-3-Hydroxytetradecanoyl-[acyl-carrier-protein]:NADP+ oxidoreductase (EC 1.1.1.100, 2.3.1.85, 2.3.1.86), encoded by ABBFA_001415 or ABBFA_001594 or ABBFA_002078 or ABBFA_002794. KEGG R04566.
- H2O + trans-Tetradec-2-enoyl-[acp] <=> (3R)-3-Hydroxytetradecanoyl-[acyl-carrier protein] in the intracellular. (3R)-3-Hydroxypalmitoyl-[acyl-carrier-protein] hydro-lyase (EC 2.3.1.85, 2.3.1.86, 4.2.1.59, 4.2.1.61), encoded by ABBFA_001480. KEGG R04568.
- H(+) + 3-Oxododecanoyl-[acp] + NADPH <=> (R)-3-Hydroxydodecanoyl-[acp] + NADP(+) in the intracellular. (3R)-3-Hydroxydodecanoyl-[acyl-carrier-protein]:NADP+ oxidoreductase (EC 1.1.1.100, 2.3.1.85, 2.3.1.86), encoded by ABBFA_001415 or ABBFA_001594 or ABBFA_002078 or ABBFA_002794. KEGG R04964.
- H2O + trans-Dodec-2-enoyl-[acp] <=> (R)-3-Hydroxydodecanoyl-[acp] in the intracellular. (3R)-3-Hydroxybutanoyl-[acyl-carrier-protein] hydro-lyase (EC 2.3.1.85, 2.3.1.86, 4.2.1.58, 4.2.1.59, 4.2.1.60, 4.2.1.61), encoded by ABBFA_001480. KEGG R04965.
- H(+) + 3-Oxodecanoyl-[acp] + NADPH <=> (3R)-3-Hydroxydecanoyl-[acyl-carrier protein] + NADP(+) in the intracellular. (3R)-3-Hydroxydecanoyl-[acyl-carrier-protein]:NADP+ oxidoreductase (EC 1.1.1.100, 2.3.1.85, 2.3.1.86), encoded by ABBFA_001415 or ABBFA_001594 or ABBFA_002078 or ABBFA_002794. KEGG R04534.
- H2O + trans-Dec-2-enoyl-[acp] <=> (3R)-3-Hydroxydecanoyl-[acyl-carrier protein] in the intracellular. (3R)-3-Hydroxybutanoyl-[acyl-carrier-protein] hydro-lyase (EC 2.3.1.85, 2.3.1.86, 4.2.1.58, 4.2.1.59, 4.2.1.60, 4.2.1.61), encoded by ABBFA_001480. KEGG R04535.
- H(+) + 3-Oxooctanoyl-[acp] + NADPH <=> (3R)-3-Hydroxyoctanoyl-[acyl-carrier protein] + NADP(+) in the intracellular. (3R)-3-Hydroxyoctanoyl-[acyl-carrier-protein]:NADP+ oxidoreductase (EC 1.1.1.100, 2.3.1.85, 2.3.1.86), encoded by ABBFA_001415 or ABBFA_001594 or ABBFA_002078 or ABBFA_002794. KEGG R04536.
- H2O + trans-Oct-2-enoyl-[acp] <=> (3R)-3-Hydroxyoctanoyl-[acyl-carrier protein] in the intracellular. (3R)-3-Hydroxybutanoyl-[acyl-carrier-protein] hydro-lyase (EC 2.3.1.85, 2.3.1.86, 4.2.1.58, 4.2.1.59, 4.2.1.61), encoded by ABBFA_001480. KEGG R04537.
- H(+) + 3-Oxohexanoyl-[acp] + NADPH <=> (R)-3-Hydroxyhexanoyl-[acp] + NADP(+) in the intracellular. (3R)-3-Hydroxyhexanoyl-[acyl-carrier-protein]:NADP+ oxidoreductase (EC 1.1.1.100, 2.3.1.85, 2.3.1.86), encoded by ABBFA_001415 or ABBFA_001594 or ABBFA_002078 or ABBFA_002794. KEGG R04953.
- H2O + trans-Hex-2-enoyl-[acp] <=> (R)-3-Hydroxyhexanoyl-[acp] in the intracellular. (3R)-3-Hydroxybutanoyl-[acyl-carrier-protein] hydro-lyase (EC 2.3.1.85, 2.3.1.86, 4.2.1.58, 4.2.1.59), encoded by ABBFA_001480. KEGG R04954.
- H(+) + acetoacetyl-[acyl-carrier protein] + NADPH <=> NADP(+) + (3R)-3-Hydroxybutanoyl-[acyl-carrier protein] in the intracellular. (3R)-3-Hydroxybutanoyl-[acyl-carrier protein]:NADP+ oxidoreductase (EC 1.1.1.100, 2.3.1.85, 2.3.1.86), encoded by ABBFA_001415 or ABBFA_001594 or ABBFA_002078 or ABBFA_002794. KEGG R04533.
- H2O + But-2-enoyl-[acyl-carrier protein] <=> (3R)-3-Hydroxybutanoyl-[acyl-carrier protein] in the intracellular. (3R)-3-Hydroxybutanoyl-[acyl-carrier-protein] hydro-lyase (EC 4.2.1.58, 4.2.1.59), encoded by ABBFA_001480. KEGG R04428.
- H(+) + trans-Tetradec-2-enoyl-[acp] + NADPH <=> NADP(+) + myristoyl-[acyl-carrier protein] in the intracellular. Tetradecanoyl-[acyl-carrier protein]:malonyl-CoA C-acyltransferase(decarboxylating, oxoacyl- and enoyl-reducing and thioester-hydrolysing) (EC 1.3.1.10, 2.3.1.85), encoded by ABBFA_003021. KEGG R04967.
- CO(2) + 3-oxopalmitoyl-[acyl-carrier protein] + holo-[acyl-carrier protein] <=> carboxyacetyl-[acyl-carrier protein] + myristoyl-[acyl-carrier protein] in the intracellular. Tetradecanoyl-[acyl-carrier protein]:malonyl-[acyl-carrier-protein] C-acyltransferase (decarboxylating) (EC 2.3.1.179, 2.3.1.180, 2.3.1.41, 2.3.1.85, 2.3.1.86), encoded by ABBFA_002751. KEGG R04968.
- CO(2) + 3-Oxotetradecanoyl-[acp] + holo-[acyl-carrier protein] <=> carboxyacetyl-[acyl-carrier protein] + a dodecanoyl-[acp] in the intracellular. dodecanoyl-[acyl-carrier-protein]:malonyl-[acyl-carrier-protein] C-acyltransferase (decarboxylating) (EC 2.3.1.179, 2.3.1.180, 2.3.1.41, 2.3.1.85, 2.3.1.86), encoded by ABBFA_002751. KEGG R04726.
- H(+) + NADH(2-) + trans-Dodec-2-enoyl-[acp] <=> a dodecanoyl-[acp] + NAD(+) in the intracellular. Dodecanoyl-[acyl-carrier protein]:malonyl-CoA C-acyltransferase(decarboxylating, oxoacyl- and enoyl-reducing) (EC 1.3.1.9, 2.3.1.86), encoded by ABBFA_003021. KEGG R04724.
- H(+) + trans-Dodec-2-enoyl-[acp] + NADPH <=> NADP(+) + a dodecanoyl-[acp] in the intracellular. Dodecanoyl-[acyl-carrier protein]: malonyl-CoA C-acyltransferase(decarboxylating, oxoacyl- and enoyl-reducing and thioester-hydrolysing) (EC 1.3.1.10, 2.3.1.85), encoded by ABBFA_003021. KEGG R04725.
- H2O + a dodecanoyl-[acp] <=> H(+) + laurate + holo-[acyl-carrier protein] in the intracellular. Dodecanoyl-[acyl-carrier-protein] hydrolase (EC 3.1.2.14, 3.1.2.21), no gene assigned. KEGG R04014.
- CO(2) + 3-Oxododecanoyl-[acp] + holo-[acyl-carrier protein] <=> decanoyl-[acyl-carrier protein] + carboxyacetyl-[acyl-carrier protein] in the intracellular. Decanoyl-[acyl-carrier protein]:malonyl-[acyl-carrier-protein] C-acyltransferase (decarboxylating) (EC 2.3.1.179, 2.3.1.180, 2.3.1.41, 2.3.1.85, 2.3.1.86), encoded by ABBFA_002751. KEGG R04963.
- H(+) + NADH(2-) + trans-Dec-2-enoyl-[acp] <=> decanoyl-[acyl-carrier protein] + NAD(+) in the intracellular. Decanoyl-[acyl-carrier protein]:malonyl-CoA C-acyltransferase(decarboxylating, oxoacyl- and enoyl-reducing) (EC 1.3.1.9, 2.3.1.86), encoded by ABBFA_003021. KEGG R04961.
- H(+) + trans-Dec-2-enoyl-[acp] + NADPH <=> decanoyl-[acyl-carrier protein] + NADP(+) in the intracellular. Decanoyl-[acyl-carrier protein]:malonyl-CoA C-acyltransferase(decarboxylating, oxoacyl- and enoyl-reducing and thioester-hydrolysing) (EC 1.3.1.10, 2.3.1.85), encoded by ABBFA_003021. KEGG R04962.
- H(+) + trans-Oct-2-enoyl-[acp] + NADPH <=> NADP(+) + octanoyl-[acyl-carrier protein] in the intracellular. Octanoyl-[acyl-carrier protein]:malonyl-CoA C-acyltransferase(decarboxylating, oxoacyl- and enoyl-reducing and thioester-hydrolysing) (EC 1.3.1.10, 2.3.1.85), encoded by ABBFA_003021. KEGG R04959.
- H(+) + trans-Hex-2-enoyl-[acp] + NADPH <=> Hexanoyl-[acp] + NADP(+) in the intracellular. Hexanoyl-[acyl-carrier protein]:oxoacyl- and enoyl-reducing and thioester-hydrolysing) (EC 1.3.1.10, 2.3.1.85), encoded by ABBFA_003021. KEGG R04956.
- CO(2) + 3-Oxooctanoyl-[acp] + holo-[acyl-carrier protein] <=> carboxyacetyl-[acyl-carrier protein] + Hexanoyl-[acp] in the intracellular. hexanoyl-[acyl-carrier protein]:malonyl-[acyl-carrier-protein] C-acyltransferase (decarboxylating) (EC 2.3.1.179, 2.3.1.180, 2.3.1.41, 2.3.1.85, 2.3.1.86), encoded by ABBFA_002751. KEGG R04957.
- H(+) + NADH(2-) + trans-Hex-2-enoyl-[acp] <=> Hexanoyl-[acp] + NAD(+) in the intracellular. Hexanoyl-[acyl-carrier protein]:malonyl-CoA C-acyltransferase(decarboxylating, oxoacyl- and enoyl-reducing) (EC 1.3.1.9, 2.3.1.86), encoded by ABBFA_003021. KEGG R04955.
- H(+) + NADH(2-) + trans-Tetradec-2-enoyl-[acp] <=> myristoyl-[acyl-carrier protein] + NAD(+) in the intracellular. Tetradecanoyl-[acyl-carrier protein]:malonyl-CoA C-acyltransferase(decarboxylating, oxoacyl- and enoyl-reducing) (EC 1.3.1.9, 2.3.1.86), encoded by ABBFA_003021. KEGG R04966.
- H(+) + NADH(2-) + trans-Oct-2-enoyl-[acp] <=> NAD(+) + octanoyl-[acyl-carrier protein] in the intracellular. Octanoyl-[acyl-carrier protein]:malonyl-CoA C-acyltransferase(decarboxylating, oxoacyl- and enoyl-reducing) (EC 1.3.1.9, 2.3.1.86), encoded by ABBFA_003021. KEGG R04958.
- H(+) + NADH(2-) + But-2-enoyl-[acyl-carrier protein] <=> Butyryl-[acp] + NAD(+) in the intracellular. Butyryl-[acyl-carrier protein]:malonyl-CoA C-acyltransferase(decarboxylating, oxoacyl- and enoyl-reducing) (EC 1.3.1.9, 2.3.1.86), encoded by ABBFA_003021. KEGG R04429.
- CO(2) + 3-Oxohexanoyl-[acp] + holo-[acyl-carrier protein] <=> carboxyacetyl-[acyl-carrier protein] + Butyryl-[acp] in the intracellular. butyryl-[acyl-carrier protein]:malonyl-[acyl-carrier-protein] C-acyltransferase (decarboxylating) (EC 2.3.1.179, 2.3.1.180, 2.3.1.41, 2.3.1.85, 2.3.1.86), encoded by ABBFA_002751. KEGG R04952.
- H(+) + But-2-enoyl-[acyl-carrier protein] + NADPH <=> Butyryl-[acp] + NADP(+) in the intracellular. Butyryl-[acyl-carrier protein]:malonyl-CoA C-acyltransferase(decarboxylating, oxoacyl- and enoyl-reducing and thioester-hydrolysing) (EC 1.3.1.10), encoded by ABBFA_003021. KEGG R04430.
- CO(2) + 3-Oxodecanoyl-[acp] + holo-[acyl-carrier protein] <=> carboxyacetyl-[acyl-carrier protein] + octanoyl-[acyl-carrier protein] in the intracellular. Octanoyl-[acyl-carrier protein]:malonyl-[acyl-carrier-protein] C-acyltransferase (decarboxylating) (EC 2.3.1.179, 2.3.1.180, 2.3.1.41, 2.3.1.85, 2.3.1.86), encoded by ABBFA_002751. KEGG R04960.
- CoA + carboxyacetyl-[acyl-carrier protein] <=> malonyl-CoA(5-) + holo-[acyl-carrier protein] in the intracellular. Malonyl-CoA:[acyl-carrier-protein] S-malonyltransferase (EC 2.3.1.0, 2.3.1.39, 2.3.1.85, 2.3.1.86), encoded by ABBFA_002795 or ABBFA_002060. KEGG R01626.
- acetyl-[acyl-carrier protein] + carboxyacetyl-[acyl-carrier protein] <=> acetoacetyl-[acyl-carrier protein] + CO(2) + holo-[acyl-carrier protein] in the intracellular. Acyl-[acyl-carrier-protein]:malonyl-[acyl-carrier-protein] C-acyltransferase (decarboxylating) (EC 2.3.1.179, 2.3.1.180, 2.3.1.41, 2.3.1.85, 2.3.1.86), encoded by ABBFA_002751. KEGG R04355.
- H(+) + malonyl-CoA(5-) + ADP + phosphate <=> acetyl-CoA(4-) + ATP + bicarbonate in the intracellular. Acetyl-CoA:carbon-dioxide ligase (ADP-forming) (EC 6.4.1.2), encoded by ABBFA_000593 or ABBFA_001436 or ABBFA_001437 or ABBFA_002953 or ABBFA_002262. KEGG R00742.
- diphosphate(3-) + AMP + palmitoyl-CoA <=> palmitate + CoA + ATP in the intracellular. Palmitate:CoA ligase (AMP-forming) (EC 6.2.1.12, 6.2.1.3), encoded by ABBFA_003325 or MetaCyc_GKC3_2977_MONOMER. KEGG R01280.

Genes: ABBFA_003021, ABBFA_001480, ABBFA_001415, ABBFA_001594, ABBFA_002078, ABBFA_002794, ABBFA_002751, ABBFA_002795, ABBFA_002060, ABBFA_003325, MetaCyc_GKC3_2977_MONOMER, ABBFA_000593, ABBFA_001436, ABBFA_001437, ABBFA_002953, ABBFA_002262, ABBFA_000581, ABBFA_001253

Subsystem: Fatty acid biosynthesis